Fatty acid biosynthesis in an organism or community that the file does not name
Subsystem of SR_BR (itsamit/BovineGut), a genome-scale metabolic model of an organism or community that the file does not name. It holds 77 reactions and 10 genes.
The model file names no subsystems; reactions are grouped by the subsystem or pathway that their identifiers have in BiGG, VMH, KEGG or MetaCyc, so a group may be only a fragment of its pathway.

1. Palmitate:CoA ligase (AMP-forming) (rxn00947_c0sr), EC 6.2.1.3
   Palmitate + ATP + CoA => PPi + AMP + H+ + Palmitoyl-CoA  (c0sr)
   Genes: fig|6666666.1104745.peg.1851

2. Acyl carrier protein acetyltransferase (rxn05458_c0sr)
   hexadecanoyl-acp + CoA + H+ <=> Palmitoyl-CoA + ACP  (c0sr)
   Genes: fig|6666666.1104745.peg.1147

3. Malonyl CoA acyl carrier protein S malonyltransferase (rxn05465_c0sr), EC 2.3.1.39, 2.3.1.85, 2.3.1.86
   H+ + Malonyl-CoA + ACP <=> CoA + Malonyl-acyl-carrierprotein-  (c0sr)
   Genes: fig|6666666.1104745.peg.1147

4. butyryl acyl carrier protein malonyl acyl carrier protein C acyltransferase decarboxylating (rxn05346_c0sr), EC 2.3.1.179, 2.3.1.180, 2.3.1.41
   Butyryl-ACP + Malonyl-acyl-carrierprotein- => 3-Oxohexanoyl-[acp] + CO2 + ACP  (c0sr)
   Genes: (fig|6666666.1104745.peg.1151) and unknown gene

5. (3R)-3-Hydroxyhexanoyl-[acyl-carrier-protein]:NADP+ oxidoreductase (rxn05337_c0sr), EC 1.1.1.100, 2.3.1.85, 2.3.1.86
   D-3-Hydroxyhexanoyl-[acp] + NADP <=> NADPH + 3-Oxohexanoyl-[acp]  (c0sr)

6. acetyl-CoA:[acyl-carrier-protein] S-acetyltransferase (rxn05349_c0sr), EC 2.3.1.179, 2.3.1.180, 2.3.1.38
   Acetyl-CoA + ACP => CoA + Acetyl-ACP  (c0sr)
   Genes: (fig|6666666.1104745.peg.1151) and unknown gene

7. Acyl acyl carrier protein malonyl acyl carrier protein C acyltransferase decarboxylating (rxn05347_c0sr), EC 2.3.1.179, 2.3.1.180, 2.3.1.41
   Acetyl-ACP + Malonyl-acyl-carrierprotein- => Acetoacetyl-ACP + CO2 + ACP  (c0sr)
   Genes: unknown gene and (fig|6666666.1104745.peg.1151)

8. (3R)-3-Hydroxybutanoyl-[acyl-carrier protein]:NADP+ oxidoreductase (rxn05339_c0sr), EC 1.1.1.100, 2.3.1.85, 2.3.1.86
   NADP + (R)-3-Hydroxybutanoyl-[acyl-carrier protein] <=> NADPH + Acetoacetyl-ACP  (c0sr)

9. rxn11700 (rxn11700_c0sr), EC 3.1.2.14
   H2O + Stearoyl-[acyl-carrier protein] <=> H+ + ocdca + ACP  (c0sr)

10. hexanoyl acyl carrier protein malonyl acyl carrier protein C acyltransferase decarboxylating (rxn05350_c0sr), EC 2.3.1.179, 2.3.1.180, 2.3.1.41
   Hexanoyl-ACP + H+ + Malonyl-acyl-carrierprotein- => 3-oxooctanoyl-acp + CO2 + ACP  (c0sr)
   Genes: (fig|6666666.1104745.peg.1151) and unknown gene

11. (3R)-3-Hydroxyoctanoyl-[acyl-carrier-protein]:NADP+ oxidoreductase (rxn05341_c0sr), EC 1.1.1.100, 2.3.1.85, 2.3.1.86
   (R)-3-Hydroxyoctanoyl-[acyl-carrier protein] + NADP <=> NADPH + H+ + 3-oxooctanoyl-acp  (c0sr)

12. Decanoyl acyl carrier protein malonyl acyl carrier protein C acyltransferase decarboxylating (rxn05348_c0sr), EC 2.3.1.179, 2.3.1.180, 2.3.1.41
   Decanoyl-ACP + Malonyl-acyl-carrierprotein- => 3-oxododecanoyl-acp + CO2 + ACP  (c0sr)
   Genes: unknown gene and (fig|6666666.1104745.peg.1151)

13. (3R)-3-Hydroxydodecanoyl-[acyl-carrier-protein]:NADP+ oxidoreductase (rxn05340_c0sr), EC 1.1.1.100, 2.3.1.85, 2.3.1.86
   D-3-Hydroxydodecanoyl-[acp] + NADP <=> NADPH + 3-oxododecanoyl-acp  (c0sr)

14. dodecanoyl acyl carrier protein malonyl acyl carrier protein C acyltransferase decarboxylating (rxn05345_c0sr), EC 2.3.1.179, 2.3.1.180, 2.3.1.41
   Dodecanoyl-ACP + Malonyl-acyl-carrierprotein- => 3-oxotetradecanoyl-acp + CO2 + ACP  (c0sr)
   Genes: (fig|6666666.1104745.peg.1151) and unknown gene

15. 3R 3 Hydroxytetradecanoyl acyl carrier protein NADP plus oxidoreductase (rxn05342_c0sr), EC 1.1.1.100, 2.3.1.85, 2.3.1.86
   NADPH + 3-oxotetradecanoyl-acp => HMA + NADP  (c0sr)
   Genes: unknown gene

16. (3R)-3-Hydroxypalmitoyl-[acyl-carrier-protein] hydro-lyase (rxn05335_c0sr), EC 2.3.1.85, 2.3.1.86, 4.2.1.59
   HMA <=> (2E)-Tetradecenoyl-[acp] + H2O  (c0sr)

17. Tetradecanoyl-[acyl-carrier protein]:malonyl-CoA C-acyltransferase(decarboxylating, oxoacyl- and enoyl-reducing) (rxn05323_c0sr), EC 1.3.1.9, 2.3.1.86
   NADH + 2 H+ + (2E)-Tetradecenoyl-[acp] => NAD + Myristoyl-ACP  (c0sr)

18. Tetradecanoyl acyl carrier protein malonyl acyl carrier protein C acyltransferase decarboxylating (rxn05344_c0sr), EC 2.3.1.179, 2.3.1.180, 2.3.1.41
   Myristoyl-ACP + Malonyl-acyl-carrierprotein- => 3-oxohexadecanoyl-acp + CO2 + ACP  (c0sr)
   Genes: unknown gene and (fig|6666666.1104745.peg.1151)

19. (3R)-3-Hydroxypalmitoyl-[acyl-carrier-protein]:NADP+ oxidoreductase (rxn05336_c0sr), EC 1.1.1.100, 2.3.1.85, 2.3.1.86
   R-3-hydroxypalmitoyl-acyl-carrierprotein- + NADP + 2 H+ <=> NADPH + 3-oxohexadecanoyl-acp  (c0sr)

20. Octanoyl acyl carrier protein malonyl acyl carrier protein C acyltransferase decarboxylating (rxn05343_c0sr), EC 2.3.1.179, 2.3.1.180, 2.3.1.41
   Octanoyl-ACP + Malonyl-acyl-carrierprotein- => 3-oxodecanoyl-acp + CO2 + ACP  (c0sr)
   Genes: (fig|6666666.1104745.peg.1151) and unknown gene

21. (3R)-3-Hydroxydecanoyl-[acyl-carrier-protein]:NADP+ oxidoreductase (rxn05338_c0sr), EC 1.1.1.100, 2.3.1.85, 2.3.1.86
   NADPH + H+ + 3-oxodecanoyl-acp => (R)-3-Hydroxydecanoyl-[acyl-carrier protein] + NADP  (c0sr)

22. (3R)-3-Hydroxybutanoyl-[acyl-carrier-protein] hydro-lyase (rxn05333_c0sr), EC 2.3.1.85, 2.3.1.86, 4.2.1.58
   (R)-3-Hydroxydecanoyl-[acyl-carrier protein] <=> (2E)-Decenoyl-[acp] + H2O + H+  (c0sr)

23. Decanoyl-[acyl-carrier protein]:malonyl-CoA C-acyltransferase(decarboxylating, oxoacyl- and enoyl-reducing) (rxn05327_c0sr), EC 1.3.1.9, 2.3.1.86
   NADH + 2 H+ + (2E)-Decenoyl-[acp] => NAD + Decanoyl-ACP  (c0sr)

24. 3oxoacyl-acp synthase (c18:0) (rxn07576_c0sr), EC 2.3.1.-, 2.3.1.179, 2.3.1.41
   H+ + hexadecanoyl-acp + Malonyl-acyl-carrierprotein- => 3-Oxostearoyl-[acp] + CO2 + ACP  (c0sr)

25. 3oxoacyl-acp reductase (c18:0) (rxn07577_c0sr), EC 1.1.1.100
   NADPH + H+ + 3-Oxostearoyl-[acp] <=> 3-Hydroxystearoyl-[acp] + NADP  (c0sr)

26. 3hydroxyacyl-acp dehydratase (c18:0) (rxn07578_c0sr), EC 4.2.1.-
   3-Hydroxystearoyl-[acp] <=> (2E)-Octadecenoyl-[acp] + H2O  (c0sr)

27. rxn07579 (rxn07579_c0sr), EC 1.3.1.-, 1.3.1.9
   NADH + H+ + (2E)-Octadecenoyl-[acp] => Stearoyl-[acyl-carrier protein] + NAD  (c0sr)

28. Acetyl-CoA:carbon-dioxide ligase (ADP-forming) (rxn00533_c0sr), EC 6.4.1.2
   ATP + Acetyl-CoA + H2CO3 <=> ADP + Phosphate + H+ + Malonyl-CoA  (c0sr)
   Genes: fig|6666666.1104745.peg.561

29. (3R)-3-Hydroxybutanoyl-[acyl-carrier-protein] hydro-lyase (rxn05329_c0sr), EC 4.2.1.58
   (R)-3-Hydroxybutanoyl-[acyl-carrier protein] <=> H2O + But-2-enoyl-[acyl-carrier protein]  (c0sr)

30. Butyryl-[acyl-carrier protein]:malonyl-CoA C-acyltransferase(decarboxylating, oxoacyl- and enoyl-reducing) (rxn05322_c0sr), EC 1.3.1.9, 2.3.1.86
   But-2-enoyl-[acyl-carrier protein] + NADH + 2 H+ => NAD + Butyryl-ACP  (c0sr)

31. (3R)-3-Hydroxybutanoyl-[acyl-carrier-protein] hydro-lyase (rxn05330_c0sr), EC 2.3.1.85, 2.3.1.86, 4.2.1.58
   D-3-Hydroxyhexanoyl-[acp] <=> (2E)-Hexenoyl-[acp] + H2O  (c0sr)

32. Hexanoyl-[acyl-carrier protein]:malonyl-CoA C-acyltransferase(decarboxylating, oxoacyl- and enoyl-reducing) (rxn05326_c0sr), EC 1.3.1.9, 2.3.1.86
   NADH + H+ + (2E)-Hexenoyl-[acp] => NAD + Hexanoyl-ACP  (c0sr)

33. (3R)-3-Hydroxybutanoyl-[acyl-carrier-protein] hydro-lyase (rxn05334_c0sr), EC 2.3.1.85, 2.3.1.86, 4.2.1.58
   (R)-3-Hydroxyoctanoyl-[acyl-carrier protein] <=> (2E)-Octenoyl-[acp] + H2O  (c0sr)

34. Octanoyl-[acyl-carrier protein]:malonyl-CoA C-acyltransferase(decarboxylating, oxoacyl- and enoyl-reducing) (rxn05325_c0sr), EC 1.3.1.9, 2.3.1.86
   NADH + H+ + (2E)-Octenoyl-[acp] => NAD + Octanoyl-ACP  (c0sr)

35. (3R)-3-Hydroxybutanoyl-[acyl-carrier-protein] hydro-lyase (rxn05331_c0sr), EC 2.3.1.85, 2.3.1.86, 4.2.1.58
   D-3-Hydroxydodecanoyl-[acp] <=> (2E)-Dodecenoyl-[acp] + H2O  (c0sr)

36. Dodecanoyl-[acyl-carrier protein]:malonyl-CoA C-acyltransferase(decarboxylating, oxoacyl- and enoyl-reducing) (rxn05324_c0sr), EC 1.3.1.9, 2.3.1.86
   NADH + 2 H+ + (2E)-Dodecenoyl-[acp] => NAD + Dodecanoyl-ACP  (c0sr)

37. (3R)-3-Hydroxypalmitoyl-[acyl-carrier-protein] hydro-lyase (rxn05332_c0sr), EC 2.3.1.85, 2.3.1.86, 4.2.1.61
   2 H+ + R-3-hydroxypalmitoyl-acyl-carrierprotein- <=> (2E)-Hexadecenoyl-[acp] + H2O  (c0sr)

38. Hexadecanoyl-[acyl-carrier protein]:malonyl-CoA C-acyltransferase(decarboxylating, oxoacyl- and enoyl-reducing) (rxn05328_c0sr), EC 1.3.1.9, 2.3.1.86
   NADH + H+ + (2E)-Hexadecenoyl-[acp] => NAD + hexadecanoyl-acp  (c0sr)

39. (3R)-3-Hydroxypalmitoyl-[acyl-carrier-protein]:NADP+ oxidoreductase (rxn05336_c0br), EC 1.1.1.100, 2.3.1.85, 2.3.1.86
   R-3-hydroxypalmitoyl-acyl-carrierprotein- + NADP <=> 3-oxohexadecanoyl-acp + NADPH  (c0br)
   Genes: fig|6666666.1104739.peg.1248

40. (3R)-3-Hydroxydodecanoyl-[acyl-carrier-protein]:NADP+ oxidoreductase (rxn05340_c0br), EC 1.1.1.100, 2.3.1.85, 2.3.1.86
   D-3-Hydroxydodecanoyl-[acp] + NADP <=> 3-oxododecanoyl-acp + NADPH  (c0br)
   Genes: fig|6666666.1104739.peg.1248

41. (3R)-3-Hydroxydecanoyl-[acyl-carrier-protein]:NADP+ oxidoreductase (rxn05338_c0br), EC 1.1.1.100, 2.3.1.85, 2.3.1.86
   (R)-3-Hydroxydecanoyl-[acyl-carrier protein] + NADP <=> 3-oxodecanoyl-acp + NADPH + H+  (c0br)
   Genes: fig|6666666.1104739.peg.1248

42. (3R)-3-Hydroxyhexanoyl-[acyl-carrier-protein]:NADP+ oxidoreductase (rxn05337_c0br), EC 1.1.1.100, 2.3.1.85, 2.3.1.86
   D-3-Hydroxyhexanoyl-[acp] + NADP <=> 3-Oxohexanoyl-[acp] + NADPH  (c0br)
   Genes: fig|6666666.1104739.peg.1248

43. (3R)-3-Hydroxybutanoyl-[acyl-carrier protein]:NADP+ oxidoreductase (rxn05339_c0br), EC 1.1.1.100, 2.3.1.85, 2.3.1.86
   (R)-3-Hydroxybutanoyl-[acyl-carrier protein] + NADP <=> Acetoacetyl-ACP + NADPH  (c0br)
   Genes: fig|6666666.1104739.peg.1248

44. FabH (rxn08766_c0br), EC 2.3.1.180
   Acetoacetyl-ACP + CoA + CO2 <=> Acetyl-CoA + Malonyl-acyl-carrierprotein-  (c0br)
   Genes: unknown gene

45. acetyl-CoA:[acyl-carrier-protein] S-acetyltransferase (rxn05349_c0br), EC 2.3.1.179, 2.3.1.180, 2.3.1.38
   Acetyl-CoA + ACP <=> Acetyl-ACP + CoA  (c0br)

46. Acyl-[acyl-carrier-protein]:malonyl-[acyl-carrier-protein] C-acyltransferase (decarboxylating) (rxn05347_c0br), EC 2.3.1.179, 2.3.1.180, 2.3.1.41
   Malonyl-acyl-carrierprotein- + Acetyl-ACP => CO2 + Acetoacetyl-ACP + ACP  (c0br)

47. rxn11700 (rxn11700_c0br), EC 3.1.2.14
   H2O + Stearoyl-[acyl-carrier protein] <=> H+ + ocdca + ACP  (c0br)

48. Malonyl-CoA:[acyl-carrier-protein] S-malonyltransferase (rxn05465_c0br), EC 2.3.1.39, 2.3.1.85, 2.3.1.86
   H+ + Malonyl-CoA + ACP <=> CoA + Malonyl-acyl-carrierprotein-  (c0br)

49. dodecanoyl acyl carrier protein malonyl acyl carrier protein C acyltransferase decarboxylating (rxn05345_c0br), EC 2.3.1.179, 2.3.1.180, 2.3.1.41
   Malonyl-acyl-carrierprotein- + Dodecanoyl-ACP => ACP + CO2 + 3-oxotetradecanoyl-acp  (c0br)
   Genes: unknown gene

50. 3R 3 Hydroxytetradecanoyl acyl carrier protein NADP plus oxidoreductase (rxn05342_c0br), EC 1.1.1.100, 2.3.1.85, 2.3.1.86
   HMA + NADP <=> 3-oxotetradecanoyl-acp + NADPH  (c0br)
   Genes: fig|6666666.1104739.peg.1248

51. butyryl-[acyl-carrier protein]:malonyl-[acyl-carrier-protein] C-acyltransferase (decarboxylating) (rxn05346_c0br), EC 2.3.1.179, 2.3.1.180, 2.3.1.41
   Butyryl-ACP + Malonyl-acyl-carrierprotein- => CO2 + 3-Oxohexanoyl-[acp] + ACP  (c0br)

52. hexanoyl-[acyl-carrier protein]:malonyl-[acyl-carrier-protein] C-acyltransferase (decarboxylating) (rxn05350_c0br), EC 2.3.1.179, 2.3.1.180, 2.3.1.41
   H+ + Hexanoyl-ACP + Malonyl-acyl-carrierprotein- => CO2 + 3-oxooctanoyl-acp + ACP  (c0br)

53. (3R)-3-Hydroxyoctanoyl-[acyl-carrier-protein]:NADP+ oxidoreductase (rxn05341_c0br), EC 1.1.1.100, 2.3.1.85, 2.3.1.86
   (R)-3-Hydroxyoctanoyl-[acyl-carrier protein] + NADP <=> 3-oxooctanoyl-acp + NADPH + H+  (c0br)
   Genes: fig|6666666.1104739.peg.1248

54. Octanoyl-[acyl-carrier protein]:malonyl-[acyl-carrier-protein] C-acyltransferase (decarboxylating) (rxn05343_c0br), EC 2.3.1.179, 2.3.1.180, 2.3.1.41
   Octanoyl-ACP + Malonyl-acyl-carrierprotein- => CO2 + 3-oxodecanoyl-acp + ACP  (c0br)

55. Decanoyl-[acyl-carrier protein]:malonyl-[acyl-carrier-protein] C-acyltransferase (decarboxylating) (rxn05348_c0br), EC 2.3.1.179, 2.3.1.180, 2.3.1.41
   Decanoyl-ACP + Malonyl-acyl-carrierprotein- => CO2 + 3-oxododecanoyl-acp + ACP  (c0br)

56. Tetradecanoyl-[acyl-carrier protein]:malonyl-[acyl-carrier-protein] C-acyltransferase (decarboxylating) (rxn05344_c0br), EC 2.3.1.179, 2.3.1.180, 2.3.1.41
   Myristoyl-ACP + Malonyl-acyl-carrierprotein- => CO2 + 3-oxohexadecanoyl-acp + ACP  (c0br)

57. 3oxoacyl-acp synthase (c18:0) (rxn07576_c0br), EC 2.3.1.-, 2.3.1.179, 2.3.1.41
   H+ + hexadecanoyl-acp + Malonyl-acyl-carrierprotein- => 3-Oxostearoyl-[acp] + CO2 + ACP  (c0br)

58. 3oxoacyl-acp reductase (c18:0) (rxn07577_c0br), EC 1.1.1.100
   NADPH + H+ + 3-Oxostearoyl-[acp] <=> 3-Hydroxystearoyl-[acp] + NADP  (c0br)

59. 3hydroxyacyl-acp dehydratase (c18:0) (rxn07578_c0br), EC 4.2.1.-
   3-Hydroxystearoyl-[acp] <=> (2E)-Octadecenoyl-[acp] + H2O  (c0br)

60. rxn07579 (rxn07579_c0br), EC 1.3.1.-, 1.3.1.9
   NADH + H+ + (2E)-Octadecenoyl-[acp] => Stearoyl-[acyl-carrier protein] + NAD  (c0br)

61. Acetyl-CoA:carbon-dioxide ligase (ADP-forming) (rxn00533_c0br), EC 6.4.1.2
   ATP + Acetyl-CoA + H2CO3 <=> ADP + Phosphate + H+ + Malonyl-CoA  (c0br)

62. Palmitate:CoA ligase (AMP-forming) (rxn00947_c0br), EC 6.2.1.3
   ATP + CoA + Palmitate => PPi + AMP + H+ + Palmitoyl-CoA  (c0br)
   Genes: fig|6666666.1104739.peg.196 or fig|6666666.1104739.peg.255 or fig|6666666.1104739.peg.1430 or fig|6666666.1104739.peg.88 or fig|6666666.1104739.peg.260

63. (3R)-3-Hydroxybutanoyl-[acyl-carrier-protein] hydro-lyase (rxn05329_c0br), EC 4.2.1.58
   (R)-3-Hydroxybutanoyl-[acyl-carrier protein] <=> But-2-enoyl-[acyl-carrier protein] + H2O  (c0br)

64. Butyryl-[acyl-carrier protein]:malonyl-CoA C-acyltransferase(decarboxylating, oxoacyl- and enoyl-reducing and thioester-hydrolysing) (rxn05353_c0br), EC 1.3.1.10
   NADPH + 2 H+ + But-2-enoyl-[acyl-carrier protein] => Butyryl-ACP + NADP  (c0br)

65. (3R)-3-Hydroxybutanoyl-[acyl-carrier-protein] hydro-lyase (rxn05330_c0br), EC 2.3.1.85, 2.3.1.86, 4.2.1.58
   D-3-Hydroxyhexanoyl-[acp] <=> (2E)-Hexenoyl-[acp] + H2O  (c0br)

66. Hexanoyl-[acyl-carrier protein]:oxoacyl- and enoyl-reducing and thioester-hydrolysing) (rxn05357_c0br), EC 1.3.1.10, 1.3.1.39, 2.3.1.85
   NADPH + H+ + (2E)-Hexenoyl-[acp] => Hexanoyl-ACP + NADP  (c0br)

67. (3R)-3-Hydroxybutanoyl-[acyl-carrier-protein] hydro-lyase (rxn05334_c0br), EC 2.3.1.85, 2.3.1.86, 4.2.1.58
   (R)-3-Hydroxyoctanoyl-[acyl-carrier protein] <=> (2E)-Octenoyl-[acp] + H2O  (c0br)

68. Octanoyl-[acyl-carrier protein]:malonyl-CoA C-acyltransferase(decarboxylating, oxoacyl- and enoyl-reducing and thioester-hydrolysing) (rxn05352_c0br), EC 1.3.1.10, 1.3.1.39, 2.3.1.85
   NADPH + H+ + (2E)-Octenoyl-[acp] => Octanoyl-ACP + NADP  (c0br)

69. (3R)-3-Hydroxybutanoyl-[acyl-carrier-protein] hydro-lyase (rxn05333_c0br), EC 2.3.1.85, 2.3.1.86, 4.2.1.58
   (R)-3-Hydroxydecanoyl-[acyl-carrier protein] <=> (2E)-Decenoyl-[acp] + H2O + H+  (c0br)

70. Decanoyl-[acyl-carrier protein]:malonyl-CoA C-acyltransferase(decarboxylating, oxoacyl- and enoyl-reducing and thioester-hydrolysing) (rxn05356_c0br), EC 1.3.1.10, 2.3.1.85
   NADPH + 2 H+ + (2E)-Decenoyl-[acp] => Decanoyl-ACP + NADP  (c0br)

71. (3R)-3-Hydroxybutanoyl-[acyl-carrier-protein] hydro-lyase (rxn05331_c0br), EC 2.3.1.85, 2.3.1.86, 4.2.1.58
   D-3-Hydroxydodecanoyl-[acp] <=> (2E)-Dodecenoyl-[acp] + H2O  (c0br)

72. Dodecanoyl-[acyl-carrier protein]: malonyl-CoA C-acyltransferase(decarboxylating, oxoacyl- and enoyl-reducing and thioester-hydrolysing) (rxn05355_c0br), EC 1.3.1.10, 1.3.1.39, 2.3.1.85
   NADPH + 2 H+ + (2E)-Dodecenoyl-[acp] => NADP + Dodecanoyl-ACP  (c0br)

73. (3R)-3-Hydroxypalmitoyl-[acyl-carrier-protein] hydro-lyase (rxn05335_c0br), EC 2.3.1.85, 2.3.1.86, 4.2.1.59
   HMA <=> (2E)-Tetradecenoyl-[acp] + H2O  (c0br)

74. Tetradecanoyl-[acyl-carrier protein]:malonyl-CoA C-acyltransferase(decarboxylating, oxoacyl- and enoyl-reducing and thioester-hydrolysing) (rxn05351_c0br), EC 1.3.1.10, 2.3.1.85
   NADPH + 2 H+ + (2E)-Tetradecenoyl-[acp] => NADP + Myristoyl-ACP  (c0br)

75. fatty-acyl-ACP hydrolase (rxn08434_c0br), EC 3.1.2.14
   H2O + Myristoyl-ACP => H+ + Myristic acid + ACP  (c0br)

76. (3R)-3-Hydroxypalmitoyl-[acyl-carrier-protein] hydro-lyase (rxn05332_c0br), EC 2.3.1.85, 2.3.1.86, 4.2.1.61
   2 H+ + R-3-hydroxypalmitoyl-acyl-carrierprotein- <=> (2E)-Hexadecenoyl-[acp] + H2O  (c0br)

77. Hexadecanoyl-[acyl-carrier protein:malonyl-CoA C-acyltransferase(decarboxylating, oxoacyl- and enoyl-reducing and thioester-hydrolysing) (rxn05354_c0br), EC 1.3.1.10, 2.3.1.85
   NADPH + H+ + (2E)-Hexadecenoyl-[acp] => hexadecanoyl-acp + NADP  (c0br)